AGORA2 Escherichia coli TW14425: Urea cycle
Organism: Escherichia coli TW14425
7 reactions and 10 genes.

1. N-acetylglutamate synthase (ACGS), EC 2.3.1.1
   Acetyl-CoA + L-glutamate => N-acetyl-L-glutamate(2-) + Coenzyme A + proton  (cytosol)
   Genes: 913087.3.2711_1.peg
   MetaNetX MNXR30582

2. Acetylornithine deacetylase, reversible (ACODAr), EC 3.5.1.14, 3.5.1.16
   N(2)-acetyl-L-ornithine + Water <=> Acetate + Ornithine  (cytosol)
   Genes: 913087.3.1463_8.peg or 913087.3.2546_14.peg or 913087.3.3255_10.peg or 913087.3.406_14.peg
   MetaNetX MNXR30607

3. ornithine carbamoyltransferase (OCBT), EC 2.1.3.3
   Carbamoyl phosphate + Ornithine <=> L-citrulline + proton + hydrogenphosphate  (cytosol)
   Genes: 913087.3.2481_21.peg
   MetaNetX MNXR51003

4. Ornithine Decarboxylase (ORNDC), EC 4.1.1.17
   proton + Ornithine => Carbon dioxide + Putrescine  (cytosol)
   Genes: TW14425_RS0110665 or TW14425_RS0124375
   Rhea 22967; KEGG R00670; MetaNetX MNXR102209

5. Spermidine Synthase (SPMS), EC 2.5.1.16
   S-Adenosylmethioninamine + Putrescine => 5-Methylthioadenosine + proton + Spermidine  (cytosol)
   Genes: TW14425_RS0110810
   KEGG R01920; MetaNetX MNXR95860

6. N-acetyl-g-glutamyl-phosphate reductase (AGPR), EC 1.2.1.38
   2-acetamido-5-oxopentanoate + Nicotinamide adenine dinucleotide phosphate + hydrogenphosphate <=> N-acetyl-L-gamma-glutamyl phosphate(3-) + proton + Nicotinamide adenine dinucleotide phosphate - reduced  (cytosol)
   Genes: 913087.3.4328.peg
   MetaNetX MNXR571

7. L-Glutamate 5-Semialdehyde Dehydratase (Spontaneous) (G5SADs)
   L-Glutamate 5-semialdehyde => 1-Pyrroline-5-carboxylate + Water + proton  (cytosol)
   Rhea 28237; KEGG R03314; MetaNetX MNXR99897